One subsystem of 978_or_mb1_mdr_rdr_dp_mb2_lib_bz_fix (JorgeAEP/JorgeEspejel_MasterThesis), a genome-scale metabolic model of an organism or community that the file does not name: 3 reactions.
The model file names no subsystems; reactions are grouped by the subsystem or pathway that their identifiers have in BiGG, VMH, KEGG or MetaCyc, so a group may be only a fragment of its pathway.

- Acetamide [extracellular space] => Acetamide [cytosol]. Acetamide transport, extracellular, no gene assigned.
- Biotin [cytosol] <=> Biotin [extracellular space]. Release of biotin across the basolatral membrane, no gene assigned.
- 2,3-Dihydroxybenzoate [cytosol] + H+ [cytosol] => 2,3-dihydroxybenzoate [extracellular space]. DH23t, no gene assigned.

Subsystem: Transport of unknown mechanism